One subsystem of IGPS (BioSystemsUM/BioISO), a genome-scale metabolic model of Escherichia coli str. K-12 substr. MG1655: 14 reactions and 22 genes.

1. fumarate reductase, EC 1.3.99.1
   2-Demethylmenaquinol 8 + Fumarate => 2-Demethylmenaquinone 8 + Succinate  (cytoplasm)
   Genes: frdD [b4151] and frdC [b4152] and frdB [b4153] and frdA [b4154]

2. succinyl-CoA synthetase (ADP-forming), EC 6.2.1.5
   ATP + CoA + Succinate <=> ADP + Phosphate + Succinyl-CoA  (cytoplasm)
   Genes: sucC [b0728] and sucD [b0729]

3. fumarase, EC 4.2.1.2
   Fumarate + H2O <=> L-Malate  (cytoplasm)
   Genes: fumA [b1612] or fumB [b4122] or fumC [b1611]

4. malate dehydrogenase, EC 1.1.1.37
   L-Malate + NAD+ <=> H+ + NADH + Oxaloacetate  (cytoplasm)
   Genes: mdh [b3236]

5. citrate synthase, EC 2.3.3.1, 2.3.3.16, 2.3.3.3
   Acetyl-CoA + H2O + Oxaloacetate => Citrate + CoA + H+  (cytoplasm)
   Genes: gltA [b0720]

6. aconitase (half-reaction A, Citrate hydro-lyase), EC 4.2.1.3
   Citrate <=> cis-Aconitate + H2O  (cytoplasm)
   Genes: acnB [b0118] or acnA [b1276]

7. aconitase (half-reaction B, Isocitrate hydro-lyase), EC 4.2.1.3
   cis-Aconitate + H2O <=> Isocitrate  (cytoplasm)
   Genes: acnB [b0118] or acnA [b1276]

8. isocitrate dehydrogenase (NADP), EC 1.1.1.42
   Isocitrate + NADP+ <=> 2-Oxoglutarate + CO2 + NADPH  (cytoplasm)
   Genes: icd [b1136]

9. 2-Oxogluterate dehydrogenase, EC 1.2.1.52, 1.2.4.2, 1.8.1.4
   2-Oxoglutarate + CoA + NAD+ => CO2 + NADH + Succinyl-CoA  (cytoplasm)
   Genes: lpd [b0116] and sucA [b0726] and sucB [b0727]

10. Citrate lyase, EC 4.1.3.6
   Citrate => Acetate + Oxaloacetate  (cytoplasm)
   Genes: (citF [b0615] and citE [b0616] and citD [b0617]) and citX [b0614]

11. malate oxidase, EC 1.1.3.3
   L-Malate + O2 <=> Hydrogen peroxide + Oxaloacetate  (cytoplasm)

12. Malate dehydrogenase (ubiquinone 8 as acceptor), EC 1.1.99.16
   L-Malate + Ubiquinone-8 => Oxaloacetate + Ubiquinol-8  (cytoplasm)
   Genes: mqo [b2210]

13. Malate dehydrogenase (menaquinone 8 as acceptor), EC 1.1.99.16
   L-Malate + Menaquinone 8 => Menaquinol 8 + Oxaloacetate  (cytoplasm)
   Genes: mqo [b2210]

14. fumarate reductase, EC 1.3.99.1
   Fumarate + Menaquinol 8 => Menaquinone 8 + Succinate  (cytoplasm)
   Genes: frdD [b4151] and frdC [b4152] and frdB [b4153] and frdA [b4154]

Subsystem: Citric Acid Cycle